Porphyrin and chlorophyll metabolism in Corynebacterium glutamicum ATCC 13032
Subsystem of eciCG875 (xueliang20/MPECMM), a genome-scale metabolic model of Corynebacterium glutamicum ATCC 13032. It holds 9 reactions.
The model file names no subsystems; reactions are grouped by the subsystem or pathway that their identifiers have in BiGG, VMH, KEGG or MetaCyc, so a group may be only a fragment of its pathway.

reaction | equation | compartment | EC | gene rule | PMID
Heme A synthase | H2O + 2 NAD+ + Heme O C49H56FeN4O5 -> 2 H+ + 2 NADH + Heme A C49H55FeN4O6 | cytosol | 1.3 | - | - Closed in the default model.
Heme oxygenase 1 (ferredoxin utilizing) | 8 H+ + 3 O2 + 6 Reduced ferredoxin + Protoheme -> 3 H2O + 6 Oxidized ferredoxin + Fe2+ + Biliverdin cytosol + Carbon monoxide | cytosol | - | - | - Closed in the default model.
Mg-protoporphyrin IX magnesium-lyase | ATP + H2O + Protoporphyrin + magnesium -> 3 H+ + ADP + Phosphate + Magnesium protoporphyrin | cytosol | 6.6.1.1 | - | - Closed in the default model.
Precorrin-6Y C5,15-methyltransferase (decarboxylating) | 2 S-Adenosyl-L-methionine + Precorrin 6B -> 2 H+ + CO2 + 2 S-Adenosyl-L-homocysteine + Precorrin 8 | cytosol | 2.1.1.132 | - | - Closed in the default model.
Heme A synthase | H2O [cytosol] + 2 NAD+ [cytosol] + Heme O C49H56FeN4O5 [cytosol] + 2.34238e-05 prot_Q8NQ70 -> 2 H+ [cytosol] + 2 NADH [cytosol] + Heme A C49H55FeN4O6 [cytosol] | several | 1.3 | - | -
Heme oxygenase 1 (ferredoxin utilizing) | 8 H+ [cytosol] + 3 O2 [cytosol] + 6 Reduced ferredoxin [cytosol] + Protoheme [cytosol] + 4.18428e-05 prot_Q8NNH5 -> 3 H2O [cytosol] + 6 Oxidized ferredoxin [cytosol] + Fe2+ [cytosol] + Biliverdin cytosol [cytosol] + Carbon monoxide [cytosol] | several | - | - | -
Precorrin-6Y C5,15-methyltransferase (decarboxylating) | 2 S-Adenosyl-L-methionine [cytosol] + Precorrin 6B [cytosol] + 9.19094e-05 prot_Q8NQF2 -> 2 H+ [cytosol] + CO2 [cytosol] + 2 S-Adenosyl-L-homocysteine [cytosol] + Precorrin 8 [cytosol] | several | 2.1.1.132 | - | -
Mg-protoporphyrin IX magnesium-lyase | ATP [cytosol] + H2O [cytosol] + Protoporphyrin [cytosol] + magnesium [cytosol] + 0.000286783 prot_Q8NRJ1 -> 3 H+ [cytosol] + ADP [cytosol] + Phosphate [cytosol] + Magnesium protoporphyrin [cytosol] | several | 6.6.1.1 | - | -
Mg-protoporphyrin IX magnesium-lyase | ATP [cytosol] + H2O [cytosol] + Protoporphyrin [cytosol] + magnesium [cytosol] + 9.31796e-05 prot_Q8NP28 -> 3 H+ [cytosol] + ADP [cytosol] + Phosphate [cytosol] + Magnesium protoporphyrin [cytosol] | several | 6.6.1.1 | - | -